De Novo Triacylglycerol Biosynthesis TG(20:0/a-13:0/i-12:0) (SMP0033942, PW034844)

Organism: Homo sapiens
Category: Metabolite Pathway / Metabolic

Summary
A triglyceride (TG, triacylglycerol, TAG, or triacylglyceride) is an ester derived from glycerol and three fatty acids. Triglycerides are the main constituents of body fat in humans and other animals, as well as vegetable fat. They are also present in the blood to enable the bidirectional transference of adipose fat and blood glucose from the liver, and are a major component of human skin oils. (Wikipedia) De novo biosynthesis of triglycerides is also known as the phosphatidic acid pathway, and it is mainly associated with the liver and adipose tissue. All membrane-localized enzymes are coloured dark green in the image. First, dihydroxyacetone phosphate (or glycerone phosphate) from glycolysis is used by the cytosolic enzyme glycerol-3-phosphate dehydrogenase [NAD(+)] to synthesize sn-glycerol 3-phosphate. Second, the mitochondrial outer membrane enzyme glycerol-3-phosphate acyltransferase esterifies an acyl-group to the sn-1 position of sn-glycerol 3-phosphate to form 1-acyl-sn-glycerol 3-phosphate (lysophosphatidic acid or LPA). The next three steps are localized to the endoplasmic reticulum membrane. The enzyme 1-acyl-sn-glycerol-3-phosphate acyltransferase converts LPA into phosphatidic acid (1,2-diacyl-sn-glycerol 3-phosphate) by esterifying an acyl-group to the sn-2 position of the glycerol backbone. Next, magnesium-dependent phosphatidate phosphatase catalyzes the conversion of phosphatidic acid into diacylglycerol. Last, the enzyme diacylglycerol O-acyltransferase synthesizes triacylglycerol from diacylglycerol and a fatty acyl-CoA.

Steps
1. NADH + Dihydroxyacetone phosphate + Hydrogen Ion => NAD + Glycerol 3-phosphate; catalysed by Glycerol-3-phosphate dehydrogenase [NAD(+)], cytoplasmic (GPD1)
2. Eicosanoyl-CoA + Glycerol 3-phosphate => Coenzyme A + LPA(20:0/0:0); catalysed by Glycerol-3-phosphate acyltransferase 1, mitochondrial (GPAM)
3. Anteisotridecanoyl-CoA + LPA(20:0/0:0) => Coenzyme A + PA(20:0/a-13:0); catalysed by 1-acyl-sn-glycerol-3-phosphate acyltransferase alpha (AGPAT1)
4. PA(20:0/a-13:0) + Water => Phosphate + DG(20:0/a-13:0/0:0); catalysed by Phosphatidate phosphatase LPIN1 (LPIN1)
5. Isododecanoyl-CoA + DG(20:0/a-13:0/0:0) => Coenzyme A + TG(20:0/a-13:0/i-12:0); catalysed by Diacylglycerol O-acyltransferase 1 (DGAT1)

Linked pathways
Glycolysis via Dihydroxyacetone phosphate

Proteins
Glycerol-3-phosphate acyltransferase 1, mitochondrial (GPAM, Q9HCL2); Glycerol-3-phosphate dehydrogenase [NAD(+)], cytoplasmic (GPD1, P21695); 1-acyl-sn-glycerol-3-phosphate acyltransferase alpha (AGPAT1, Q99943); Diacylglycerol O-acyltransferase 1 (DGAT1, O75907); Phosphatidate phosphatase LPIN1 (LPIN1, Q14693)

Metabolites
Anteisotridecanoyl-CoA; Coenzyme A; DG(20:0/a-13:0/0:0); Dihydroxyacetone phosphate; Eicosanoyl-CoA; Glycerol 3-phosphate; Hydrogen Ion; Isododecanoyl-CoA; LPA(20:0/0:0); NAD; NADH; PA(20:0/a-13:0); Phosphate; TG(20:0/a-13:0/i-12:0); Water

References
PMID 18238778, PMID 21873652, PMID 16214399, PMID 8944226, PMID 24549054, PMID 7772607, PMID 14702039, PMID 17974005